tRNA Charging in Salmonella enterica subsp. enterica serovar Typhimurium str. LT2
Subsystem of Salmonella_consensus_build_1 - 99287 (wbryant/incognito), a genome-scale metabolic model of Salmonella enterica subsp. enterica serovar Typhimurium str. LT2. It holds 20 reactions and 21 genes.

- ATP + L-Alanine + tRNA-Ala -> Diphosphate + AMP + L-Alanyl-tRNA-Ala in the cytosol. Alanyl tRNA synthetase (EC 6.1.1.7), encoded by alaS.
- ATP + L-Arginine + tRNA-Arg -> Diphosphate + AMP + L-Arginyl-tRNA-Arg in the cytosol. Arginyl tRNA synthetase (EC 6.1.1.19), encoded by argS.
- ATP + L-Asparagine + tRNA-Asn -> H + Diphosphate + AMP + L-Asparaginyl-tRNA-Asn in the cytosol. Asparaginyl tRNA synthetase (EC 6.1.1.22), encoded by asnS.
- ATP + L-Aspartate + tRNA-Asp -> Diphosphate + AMP + L-Aspartyl-tRNA-Asp in the cytosol. Aspartyl tRNA synthetase (EC 6.1.1.12, 6.1.1.23), encoded by aspS.
- ATP + L-Cysteine + tRNA-Cys -> Diphosphate + AMP + L-Cysteinyl-tRNA-Cys in the cytosol. Cysteinyl tRNA synthetase (EC 6.1.1.15, 6.1.1.16), encoded by cysS.
- ATP + L-Glutamine + tRNA-Gln -> Diphosphate + AMP + L-Glutaminyl-tRNA-Gln in the cytosol. Glutaminyl tRNA synthetase (EC 6.1.1.18), encoded by glnS.
- ATP + Glycine + tRNA-Gly -> Diphosphate + AMP + Glycyl-tRNA-Gly in the cytosol. Glycyl tRNA synthetase (EC 6.1.1.14), encoded by glyS and glyQ.
- ATP + L-Histidine + tRNA-His -> Diphosphate + AMP + L-Histidyl-tRNA-His in the cytosol. Histidyl tRNA synthetase (EC 6.1.1.21), encoded by hisS.
- ATP + L-Isoleucine + tRNA-Ile -> Diphosphate + AMP + L-Isoleucyl-tRNA-Ile in the cytosol. Isoleucyl tRNA synthetase (EC 6.1.1.5), encoded by ileS.
- ATP + L-Leucine + tRNA-Leu -> Diphosphate + AMP + L-Leucyl-tRNA-Leu in the cytosol. Leucyl tRNA synthetase (EC 6.1.1.4), encoded by leuS.
- ATP + L-Lysine + tRNA-Lys -> Diphosphate + AMP + L-Lysine-tRNA-Lys in the cytosol. Lysyl tRNA synthetase (EC 6.1.1.6), encoded by lysS.
- ATP + L-Methionine + tRNA-Met -> Diphosphate + AMP + L-Methionyl-tRNA-Met in the cytosol. Methionyl tRNA synthetase (EC 6.1.1.10), encoded by metG.
- 10-Formyltetrahydrofolate + L-Methionyl-tRNA-Met -> H + 5-6-7-8-Tetrahydrofolate + N-Formylmethionyl-tRNA in the cytosol. Methionyl tRNA formyltransferase (EC 2.1.2.9), encoded by fmt.
- ATP + L-Phenylalanine + tRNA-Phe -> Diphosphate + AMP + L-Phenylalanyl-tRNA-Phe in the cytosol. Phenylalanyl tRNA synthetase (EC 6.1.1.20), encoded by pheT and pheS.
- ATP + L-Proline + tRNA-Pro -> Diphosphate + AMP + L-Prolyl-tRNA-Pro in the cytosol. Prolyl tRNA synthetase (EC 6.1.1.15), encoded by proS.
- ATP + L-Serine + tRNA-Ser -> Diphosphate + AMP + L-Seryl-tRNA-Ser in the cytosol. Seryl tRNA synthetase (EC 6.1.1.11), encoded by serS.
- ATP + L-Serine + tRNA-SeCys -> Diphosphate + AMP + L-Seryl-tRNA-Sec in the cytosol. Seryl tRNA synthetase selenocystein (EC 6.1.1.11), encoded by serS.
- Selenophosphate + L-Seryl-tRNA-Sec -> Phosphate + H + L-Selenocysteinyl-tRNA-Sec in the cytosol. selenocysteine synthase (EC 2.9.1.1), encoded by selA.
- ATP + L-Threonine + tRNA-Thr -> Diphosphate + AMP + L-Threonyl-tRNA-Thr in the cytosol. Threonyl tRNA synthetase (EC 6.1.1.3), encoded by thrS.
- ATP + L-Tryptophan + tRNA-Trp -> Diphosphate + AMP + L-Tryptophanyl-tRNA-Trp in the cytosol. Tryptophanyl tRNA synthetase (EC 6.1.1.2), encoded by trpS.